AGORA 1.03 Lactobacillus gasseri ATCC 33323: Purine synthesis
Organism: Lactobacillus gasseri ATCC 33323
8 reactions and 1 gene.

reaction | equation | compartment | EC | gene rule | PMID
ADSL1r: adenylsuccinate lyase | N6-(1,2-Dicarboxyethyl)-AMP <=> AMP + Fumarate | cytosol | 4.3.2.2 | 324831.17.peg.383 | -
ADSL2r: adenylosuccinate lyase | (S)-2-[5-Amino-1-(5-phospho-D-ribosyl)imidazole-4-carboxamido]succinate <=> 5-Amino-1-(5-Phospho-D-ribosyl)imidazole-4-carboxamide + Fumarate | cytosol | 4.3.2.2 | 324831.17.peg.383 | -
GLUPRT: Glutamine Phosphoribosyldiphosphate Amidotransferase | L-glutamine + H2O + 5-Phospho-alpha-D-ribose 1-diphosphate => L-glutamate(1-) + Diphosphate + 5-Phospho-beta-D-ribosylamine | cytosol | 2.4.2.14 | - | -
PRAGS: phosphoribosylglycinamide synthetase | ATP + Glycine + 5-Phospho-beta-D-ribosylamine => ADP + N1-(5-Phospho-D-ribosyl)glycinamide + H+ + phosphate | cytosol | - | - | -
GARFTi: phosphoribosylglycinamide formyltransferase, irreversible | 10-Formyltetrahydrofolate + N1-(5-Phospho-D-ribosyl)glycinamide => N2-Formyl-N1-(5-phospho-D-ribosyl)glycinamide + H+ + 5,6,7,8-Tetrahydrofolate | cytosol | - | - | -
PRFGS: Phosphoribosylformylglycinamidine Synthase | ATP + N2-Formyl-N1-(5-phospho-D-ribosyl)glycinamide + L-glutamine + H2O => ADP + 2-(Formamido)-N1-(5-phospho-D-ribosyl)acetamidine + L-glutamate(1-) + H+ + phosphate | cytosol | 6.3.5.3 | - | -
PRAIS: phosphoribosylaminoimidazole synthase | ATP + 2-(Formamido)-N1-(5-phospho-D-ribosyl)acetamidine => ADP + 5-amino-1-(5-phospho-D-ribosyl)imidazole + 2 H+ + phosphate | cytosol | 6.3.3.1 | - | -
GART: GAR transformylase-T | ATP + Formate + N1-(5-Phospho-D-ribosyl)glycinamide => ADP + N2-Formyl-N1-(5-phospho-D-ribosyl)glycinamide + H+ + phosphate | cytosol | 2.1.2, 2.1.2.- | - | -